Pyrimidine metabolism in an organism or community that the file does not name
Subsystem of SRR9220801.asm1 (Gibbons-Lab/2021_microbiome_course_data), a genome-scale metabolic model of an organism or community that the file does not name. It holds 8 reactions and 7 genes.
The model file names no subsystems; reactions are grouped by the subsystem or pathway that their identifiers have in BiGG, VMH, KEGG or MetaCyc, so a group may be only a fragment of its pathway.

1. DCTP deaminase (DCTPD2), EC 3.5.4.13
   CTP + H2O + H+ -> Ammonium + UTP  (cytosol)
   Genes: k141_210_26

2. Nucleoside-triphosphatase (UTP) (NTP7), EC 3.1.3.2, 3.6.1.15, 3.6.1.39, 3.6.1.5
   H2O + UTP -> H+ + Phosphate + UDP  (cytosol)
   Genes: k141_63_1

3. RNTR4_2
   Reduced FMN + UTP -> DUTP + FMN C17H19N4O9P + H2O  (cytosol)
   Genes: k141_246_13

4. Pyrimidine-nucleoside phosphorylase (cytosine) (PYNP1), EC 2.4.2.2
   Cytosine + Alpha-D-Ribose 1-phosphate <-> Cytidine + Phosphate  (cytosol)
   Genes: k141_134_30

5. ITP:cytidine 5'-phosphotransferase (ITCY), EC 2.7.1.48
   Cytidine + ITP -> CMP + H+ + IDP  (cytosol)
   Genes: k141_210_25

6. Pyruvate kinase(5) (PYK5), EC 2.7.1.40
   H+ + IDP + Phosphoenolpyruvate -> ITP + Pyruvate  (cytosol)
   Genes: k141_154_20 or k141_214_41

7. Uridine kinase (ITP:Uridine) (URIK3), EC 2.7.1.48
   ITP + Uridine -> H+ + IDP + UMP  (cytosol)
   Genes: k141_210_25

8. RNTR3_2
   CTP + Reduced FMN -> DCTP + FMN C17H19N4O9P + H2O  (cytosol)
   Genes: k141_246_13

Genes: k141_210_26, k141_210_25, k141_63_1, k141_154_20, k141_214_41, k141_134_30, k141_246_13